One subsystem of R_gnavus (DriesClose/Validation-PaRMMoSaHN), a genome-scale metabolic model of an organism or community that the file does not name: 6 reactions and 1 gene.

- H+ + L-Tryptophan => CO2 + Tryptamine in the cytosol. L-Tryptophan decarboxy-lyase (EC 4.1.1.105), encoded by BPNJPA_01635.
- H+ + L-Phenylalanine => CO2 + Phenethylamine in the cytosol. L-phenylalanine carboxy-lyase (phenylethylamine-forming) (EC 4.1.1.28, 4.1.1.26, 4.1.1.27), encoded by BPNJPA_01635.
- H+ + L-Tyrosine => CO2 + Tyramine in the cytosol. L-tyrosine carboxy-lyase (tyramine-forming) (EC 4.1.1.28, 4.1.1.25), encoded by BPNJPA_01635.
- H+ + L-Dopa => CO2 + Dopamine in the cytosol. 3,4-Dihydroxy-L-phenylalanine carboxy-lyase (EC 4.1.1.28, 4.1.1.25), encoded by BPNJPA_01635.
- H+ + 5-Hydroxy-L-tryptophan => CO2 + Serotonin in the cytosol. 5-Hydroxy-L-tryptophan decarboxy-lyase (EC 4.1.1.28, 4.1.1.26, 4.1.1.27), encoded by BPNJPA_01635.
- H+ + 5-Hydroxykynurenine => CO2 + 5-Hydroxykynurenamine in the cytosol. 5-Hydroxykynurenamine decarboxy-lyase (EC 4.1.1.28, 4.1.1.26, 4.1.1.27), encoded by BPNJPA_01635.

Subsystem: betaxanthin biosynthesis